Sesquiterpenoid and triterpenoid biosynthesis in Bradyrhizobium oligotrophicum S58
Subsystem of Path2Models BMID000000142600, a genome-scale metabolic model of Bradyrhizobium oligotrophicum S58. It holds 2 reactions and 1 gene.
The model assigns no subsystems; reactions are grouped by the KEGG pathway of their KEGG reaction, so a group may be only a fragment of its pathway. Arrows are two-way because the pipeline did not curate directions.

1. squalene mutase (cyclizing) (MNXR7569_i), EC 5.4.99.17
   squalene ⇌ hop-22(29)-ene  (intracellular)
   Genes: shc [S58_64230]

2. squalene mutase (cyclizing) (MNXR7570_i), EC 4.2.1.129, 5.4.99.17
   H2O + squalene ⇌ hopan-22-ol  (intracellular)
   Genes: shc [S58_64230]